68892.124 (emmamglass/ProbioticsAndWomensHealth): Sphingolipid metabolism
Organism: Streptococcus infantis
4 reactions and 7 genes.
The model file names no subsystems; reactions are grouped by the subsystem or pathway that their identifiers have in BiGG, VMH, KEGG or MetaCyc, so a group may be only a fragment of its pathway.
Identifiers like snx:SPNOXC05930 are KEGG genes, often of other species, which seem to stand in for this genome's matching genes.

1. R06099 (rxn15402_c), EC 3.2.1.23
   LacCer + H2O <=> alpha-D-Galactose + Glucocerebroside  (cytosol)
   Genes: snx:SPNOXC05930 or sgw:D7D53_05820

2. Sulfatide sulfohydrolase (rxn06798_c), EC 3.1.6.1, 3.1.6.8
   Sulfatide + H2O <=> Cerebroside + Sulfate + H+  (cytosol)
   Genes: vir:X953_15095

3. Acylneuraminyl hydrolase (rxn15443_c), EC 3.2.1.18
   Cerebroside + 5-acetamido-3,5-dideoxy-D-glycero-beta-D-galacto-non-2-ulopyranosonate <=> GM4 + H2O  (cytosol)
   Genes: smb:smi_0601 or stv:V470_02445 or sgw:D7D53_06220

4. Sphinganine Nadp 3 Oxidoreductase (rxn31436_c), EC 1.1.1.102
   Sphinganine + NADP <=> 3-Dehydrosphinganine + NADPH + H+  (cytosol)
   Genes: dol:Dole_2194

Genes: snx:SPNOXC05930, sgw:D7D53_05820, vir:X953_15095, smb:smi_0601, stv:V470_02445, sgw:D7D53_06220, dol:Dole_2194